Transport, Outer Membrane Porin in Escherichia coli (genome 562.45678) (part 1 of 2)
Subsystem of BiGGr 562_45678, a genome-scale metabolic model of Escherichia coli (genome 562.45678). It holds 275 reactions and 8 genes.
The model file names no subsystems; reactions are grouped by the subsystem or pathway that their identifiers have in BiGG, VMH, KEGG or MetaCyc, so a group may be only a fragment of its pathway.

1. meso-2,6-Diaminoheptanedioate transport via diffusion (extracellular to periplasm) (26DAHtex)
   meso-2,6-diaminopimelic acid dizwitterion [extracellular space] <=> meso-2,6-diaminopimelic acid dizwitterion [periplasm]
   Genes: LFMAKBMB_03568 or LFMAKBMB_02922 or LFMAKBMB_02370 or LFMAKBMB_01549

2. 3-hydroxycinnamic acid transport via diffusion (extracellular to periplasm) (HCINNMtex)
   trans-3-coumarate [extracellular space] <=> trans-3-coumarate [periplasm]
   Genes: LFMAKBMB_03568 or LFMAKBMB_02922 or LFMAKBMB_02370 or LFMAKBMB_01549

3. 3-(3-hydroxyphenyl)propionate transport via diffusion (extracellular to periplasm) (HPPPNtex)
   3-(3-hydroxyphenyl)propanoate [extracellular space] <=> 3-(3-hydroxyphenyl)propanoate [periplasm]
   Genes: LFMAKBMB_02922 or LFMAKBMB_02370 or LFMAKBMB_01549 or LFMAKBMB_03568

4. Acetate transport via diffusion (extracellular to periplasm) (ACtex)
   acetate [extracellular space] <=> acetate [periplasm]
   Genes: LFMAKBMB_03568 or LFMAKBMB_02922 or LFMAKBMB_02370 or LFMAKBMB_01549

5. acetaldehyde transport via diffusion (extracellular to periplasm) (ACALDtex)
   acetaldehyde [extracellular space] <=> acetaldehyde [periplasm]
   Genes: LFMAKBMB_03568 or LFMAKBMB_02922 or LFMAKBMB_02370 or LFMAKBMB_01549

6. N-acetyl-D-mannosamine transport via diffusion (extracellular to periplasm) (ACMANAtex)
   N-acetyl-D-mannosamine [extracellular space] <=> N-acetyl-D-mannosamine [periplasm]
   Genes: LFMAKBMB_01549 or LFMAKBMB_03568 or LFMAKBMB_02922 or LFMAKBMB_02370

7. N-acetylmuramate transport via diffusion (extracellular to periplasm) (__Ecoli_panGEMs__ACMUMtex)
   N-Acetylmuramate [extracellular space] => N-Acetylmuramate [periplasm]
   Genes: LFMAKBMB_03568 or LFMAKBMB_02922 or LFMAKBMB_02370 or LFMAKBMB_01549

8. L-glutamate transport via diffusion (extracellular to periplasm) (GLUtex)
   L-glutamate(1-) [extracellular space] <=> L-glutamate(1-) [periplasm]
   Genes: LFMAKBMB_03568 or LFMAKBMB_02922 or LFMAKBMB_02370 or LFMAKBMB_01549

9. Glycine transport via diffusion (extracellular to periplasm) (GLYtex)
   glycine [extracellular space] <=> glycine [periplasm]
   Genes: LFMAKBMB_03568 or LFMAKBMB_02922 or LFMAKBMB_02370 or LFMAKBMB_01549

10. Glyceraldehyde transport via diffusion (extracellular to periplasm) (GLYALDtex)
   D-glyceraldehyde [extracellular space] <=> D-glyceraldehyde [periplasm]
   Genes: LFMAKBMB_03568 or LFMAKBMB_02922 or LFMAKBMB_02370 or LFMAKBMB_01549

11. Glycine betaine transport via diffusion (extracellular to periplasm) (GLYBtex)
   glycine betaine [extracellular space] <=> glycine betaine [periplasm]
   Genes: LFMAKBMB_03568 or LFMAKBMB_02922 or LFMAKBMB_02370 or LFMAKBMB_01549

12. glycerol transport via diffusion (extracellular to periplasm) (GLYCtex)
   glycerol [extracellular space] <=> glycerol [periplasm]
   Genes: LFMAKBMB_03568 or LFMAKBMB_02922 or LFMAKBMB_02370 or LFMAKBMB_01549

13. Glycerol-3-phosphate transport via diffusion (extracellular to periplasm) (GLYC3Ptex)
   sn-glycerol 3-phosphate(2-) [extracellular space] <=> sn-glycerol 3-phosphate(2-) [periplasm]
   Genes: LFMAKBMB_03568 or LFMAKBMB_02922 or LFMAKBMB_02370 or LFMAKBMB_01549

14. glycolate transport via diffusion (extracellular to periplasm) (GLYCLTtex)
   glycolate [extracellular space] <=> glycolate [periplasm]
   Genes: LFMAKBMB_03568 or LFMAKBMB_02922 or LFMAKBMB_02370 or LFMAKBMB_01549

15. GTP transport via diffusion (extracellular to periplasm) (GTPtex)
   GTP(4-) [extracellular space] <=> GTP(4-) [periplasm]
   Genes: LFMAKBMB_02370 or LFMAKBMB_01549 or LFMAKBMB_03568 or LFMAKBMB_02922

16. proton transport via diffusion (extracellular to periplasm) (Htex)
   hydron [extracellular space] <=> hydron [periplasm]
   Genes: LFMAKBMB_03568 or LFMAKBMB_02922 or LFMAKBMB_02370 or LFMAKBMB_01549

17. hydrogen transport via diffusion (extracellular to periplasm) (H2tex)
   dihydrogen [extracellular space] <=> dihydrogen [periplasm]
   Genes: LFMAKBMB_03568 or LFMAKBMB_02922 or LFMAKBMB_02370 or LFMAKBMB_01549

18. H2O transport via diffusion (extracellular to periplasm) (H2Otex)
   water [extracellular space] <=> water [periplasm]
   Genes: LFMAKBMB_04432 or LFMAKBMB_02491 or LFMAKBMB_02894 or LFMAKBMB_01549 or LFMAKBMB_03568 or LFMAKBMB_02370 or LFMAKBMB_02922

19. 1,5-Diaminopentane transport via diffusion (extracellular to periplasm) (DAPtex)
   cadaverine(2+) [extracellular space] <=> cadaverine(2+) [periplasm]
   Genes: LFMAKBMB_03568 or LFMAKBMB_02922 or LFMAKBMB_02370 or LFMAKBMB_01549

20. (S)-Propane-1,2-diol transport via diffusion (extracellular to periplasm) (12PPDStex)
   (S)-propane-1,2-diol [extracellular space] <=> (S)-propane-1,2-diol [periplasm]
   Genes: LFMAKBMB_03568 or LFMAKBMB_02922 or LFMAKBMB_02370 or LFMAKBMB_01549

21. 2-dehydro-3-deoxy-D-gluconate transport via diffusion (extracellular to periplasm) (DDGLCNtex)
   2-dehydro-3-deoxy-D-gluconate [extracellular space] <=> 2-dehydro-3-deoxy-D-gluconate [periplasm]
   Genes: LFMAKBMB_03568 or LFMAKBMB_02922 or LFMAKBMB_02370 or LFMAKBMB_01549

22. D-galacturonate transport via diffusion (extracellular to periplasm) (GALURtex)
   aldehydo-D-galacturonate [extracellular space] <=> aldehydo-D-galacturonate [periplasm]
   Genes: LFMAKBMB_03568 or LFMAKBMB_02922 or LFMAKBMB_02370 or LFMAKBMB_01549

23. D-galactose transport via diffusion (extracellular to periplasm) (GALtex)
   alpha-D-galactose [extracellular space] <=> alpha-D-galactose [periplasm]
   Genes: LFMAKBMB_03568 or LFMAKBMB_02922 or LFMAKBMB_02370 or LFMAKBMB_01549

24. D-galactarte transport via diffusion (extracellular to periplasm) (GALCTtex)
   galactarate(2-) [extracellular space] <=> galactarate(2-) [periplasm]
   Genes: LFMAKBMB_03568 or LFMAKBMB_02922 or LFMAKBMB_02370 or LFMAKBMB_01549

25. D-galactonate transport via diffusion (extracellular to periplasm) (GALCTNtex)
   D-galactonate [extracellular space] <=> D-galactonate [periplasm]
   Genes: LFMAKBMB_03568 or LFMAKBMB_02922 or LFMAKBMB_02370 or LFMAKBMB_01549

26. Galactitol transport via diffusion (extracellular to periplasm) (GALTtex)
   galactitol [extracellular space] <=> galactitol [periplasm]
   Genes: LFMAKBMB_03568 or LFMAKBMB_02922 or LFMAKBMB_02370 or LFMAKBMB_01549

27. D-glucosamine transport via diffusion (extracellular to periplasm) (GAMtex)
   2-ammonio-2-deoxy-D-glucopyranose [extracellular space] <=> 2-ammonio-2-deoxy-D-glucopyranose [periplasm]
   Genes: LFMAKBMB_03568 or LFMAKBMB_02922 or LFMAKBMB_02370 or LFMAKBMB_01549

28. gamma-butyrobetaine transport via diffusion (extracellular to periplasm) (GBBTNtex)
   4-(trimethylammonio)butanoate [extracellular space] <=> 4-(trimethylammonio)butanoate [periplasm]
   Genes: LFMAKBMB_03568 or LFMAKBMB_02922 or LFMAKBMB_02370 or LFMAKBMB_01549

29. Indole transport via diffusion (extracellular to periplasm) (INDOLEtex)
   3H-indole [extracellular space] <=> 3H-indole [periplasm]
   Genes: LFMAKBMB_03568 or LFMAKBMB_02922 or LFMAKBMB_02370 or LFMAKBMB_01549

30. L-lactate transport via diffusion (extracellular to periplasm) (L_LACtex)
   (S)-lactate [extracellular space] <=> (S)-lactate [periplasm]
   Genes: LFMAKBMB_02922 or LFMAKBMB_02370 or LFMAKBMB_01549 or LFMAKBMB_03568

31. L-histidine transport via diffusion (extracellular to periplasm) (HIStex)
   L-histidine zwitterion [extracellular space] <=> L-histidine zwitterion [periplasm]
   Genes: LFMAKBMB_03568 or LFMAKBMB_02922 or LFMAKBMB_02370 or LFMAKBMB_01549

32. Hexanoate transport via diffusion (extracellular to periplasm) (HXAtex)
   hexanoate [extracellular space] <=> hexanoate [periplasm]
   Genes: LFMAKBMB_03568 or LFMAKBMB_02922 or LFMAKBMB_02370 or LFMAKBMB_01549

33. Hypoxanthine transport via diffusion (extracellular to periplasm) (HYXNtex)
   hypoxanthine [extracellular space] <=> hypoxanthine [periplasm]
   Genes: LFMAKBMB_01549 or LFMAKBMB_03568 or LFMAKBMB_02922 or LFMAKBMB_02370

34. L-idonate transport via diffusion (extracellular to periplasm) (IDONtex)
   L-idonate [extracellular space] <=> L-idonate [periplasm]
   Genes: LFMAKBMB_03568 or LFMAKBMB_02922 or LFMAKBMB_02370 or LFMAKBMB_01549

35. L-isoleucine transport via diffusion (extracellular to periplasm) (ILEtex)
   L-isoleucine zwitterion [extracellular space] <=> L-isoleucine zwitterion [periplasm]
   Genes: LFMAKBMB_03568 or LFMAKBMB_02922 or LFMAKBMB_02370 or LFMAKBMB_01549

36. inositol transport via diffusion (extracellular to periplasm) (INSTtex)
   myo-inositol [extracellular space] <=> myo-inositol [periplasm]
   Genes: LFMAKBMB_03568 or LFMAKBMB_02922 or LFMAKBMB_02370 or LFMAKBMB_01549

37. potassium transport via diffusion (extracellular to periplasm) (Ktex)
   potassium(1+) [extracellular space] <=> potassium(1+) [periplasm]
   Genes: LFMAKBMB_03568 or LFMAKBMB_02922 or LFMAKBMB_02370 or LFMAKBMB_01549

38. D-glucarate transport via diffusion (extracellular to periplasm) (GLCRtex)
   D-glucarate(2-) [extracellular space] <=> D-glucarate(2-) [periplasm]
   Genes: LFMAKBMB_03568 or LFMAKBMB_02922 or LFMAKBMB_02370 or LFMAKBMB_01549

39. D-gluconate transport via diffusion (extracellular to periplasm) (GLCNtex)
   D-gluconate [extracellular space] <=> D-gluconate [periplasm]
   Genes: LFMAKBMB_03568 or LFMAKBMB_02922 or LFMAKBMB_02370 or LFMAKBMB_01549

40. D-glucuronat transport via diffusion (extracellular to periplasm) (GLCURtex)
   D-glucopyranuronate [extracellular space] <=> D-glucopyranuronate [periplasm]
   Genes: LFMAKBMB_03568 or LFMAKBMB_02922 or LFMAKBMB_02370 or LFMAKBMB_01549

41. L-glutamine transport via diffusion (extracellular to periplasm) (GLNtex)
   L-glutamine [extracellular space] <=> L-glutamine [periplasm]
   Genes: LFMAKBMB_02922 or LFMAKBMB_02370 or LFMAKBMB_01549 or LFMAKBMB_03568

42. oxygen transport via diffusion (extracellular to periplasm) (O2tex)
   dioxygen [extracellular space] <=> dioxygen [periplasm]
   Genes: LFMAKBMB_03568 or LFMAKBMB_02922 or LFMAKBMB_02370 or LFMAKBMB_01549

43. Octanoate transport via diffusion (extracellular to periplasm) (OCTAtex)
   octanoate [extracellular space] <=> octanoate [periplasm]
   Genes: LFMAKBMB_03568 or LFMAKBMB_02922 or LFMAKBMB_02370 or LFMAKBMB_01549

44. D-lactate transport via diffusion (extracellular to periplasm) (D_LACtex)
   (R)-lactate [extracellular space] <=> (R)-lactate [periplasm]
   Genes: LFMAKBMB_03568 or LFMAKBMB_02922 or LFMAKBMB_02370 or LFMAKBMB_01549

45. ornithine transport via diffusion (extracellular to periplasm) (ORNtex)
   L-ornithinium(1+) [extracellular space] <=> L-ornithinium(1+) [periplasm]
   Genes: LFMAKBMB_03568 or LFMAKBMB_02922 or LFMAKBMB_02370 or LFMAKBMB_01549

46. fructoselysine transporter via diffusion (extracellular) (FRULYStex)
   fructosyllysine(1+) [extracellular space] <=> fructosyllysine(1+) [periplasm]
   Genes: LFMAKBMB_03568 or LFMAKBMB_02922 or LFMAKBMB_02370 or LFMAKBMB_01549

47. L-aspartate transport via diffusion (extracellular to periplasm) (ASPtex)
   L-aspartate(1-) [extracellular space] <=> L-aspartate(1-) [periplasm]
   Genes: LFMAKBMB_03568 or LFMAKBMB_02922 or LFMAKBMB_02370 or LFMAKBMB_01549

48. L-phenylalanine transport via diffusion (extracellular to periplasm) (PHEtex)
   L-phenylalanine zwitterion [extracellular space] <=> L-phenylalanine zwitterion [periplasm]
   Genes: LFMAKBMB_03568 or LFMAKBMB_02922 or LFMAKBMB_02370 or LFMAKBMB_01549

49. phosphate transport via diffusion (extracellular to periplasm) (PItex)
   hydrogenphosphate [extracellular space] <=> hydrogenphosphate [periplasm]
   Genes: LFMAKBMB_03568 or LFMAKBMB_02922 or LFMAKBMB_02370 or LFMAKBMB_01549

50. L-rhamnose transport via diffusion (extracellular to periplasm) (RMNtex)
   L-rhamnopyranose [extracellular space] <=> L-rhamnopyranose [periplasm]
   Genes: LFMAKBMB_03568 or LFMAKBMB_01549 or LFMAKBMB_02922 or LFMAKBMB_02370

51. Lactose transport via diffusion (extracellular to periplasm) (LCTStex)
   lactose [extracellular space] <=> lactose [periplasm]
   Genes: LFMAKBMB_03568 or LFMAKBMB_02922 or LFMAKBMB_02370 or LFMAKBMB_01549

52. L-leucine transport via diffusion (extracellular to periplasm) (LEUtex)
   L-leucine zwitterion [extracellular space] <=> L-leucine zwitterion [periplasm]
   Genes: LFMAKBMB_03568 or LFMAKBMB_02922 or LFMAKBMB_02370 or LFMAKBMB_01549

53. L-lysine transport via diffusion (extracellular to periplasm) (LYStex)
   L-lysinium(1+) [extracellular space] <=> L-lysinium(1+) [periplasm]
   Genes: LFMAKBMB_03568 or LFMAKBMB_02922 or LFMAKBMB_02370 or LFMAKBMB_01549

54. L-Lyxose transport via diffusion (extracellular to periplasm) (LYXtex)
   L-lyxopyranose [extracellular space] <=> L-lyxopyranose [periplasm]
   Genes: LFMAKBMB_03568 or LFMAKBMB_02922 or LFMAKBMB_02370 or LFMAKBMB_01549

55. D-mannose transport via diffusion (extracellular to periplasm) (MANtex)
   D-mannopyranose [extracellular space] <=> D-mannopyranose [periplasm]
   Genes: LFMAKBMB_03568 or LFMAKBMB_02922 or LFMAKBMB_02370 or LFMAKBMB_01549

56. Mannose 6-phosphate transport via diffusion (extracellular to periplasm) (MAN6Ptex)
   alpha-D-mannose 6-phosphate(2-) [extracellular space] <=> alpha-D-mannose 6-phosphate(2-) [periplasm]
   Genes: LFMAKBMB_01549 or LFMAKBMB_03568 or LFMAKBMB_02922 or LFMAKBMB_02370

57. melibiose transport via diffusion (extracellular to periplasm) (MELIBtex)
   melibiose [extracellular space] <=> melibiose [periplasm]
   Genes: LFMAKBMB_03568 or LFMAKBMB_02922 or LFMAKBMB_02370 or LFMAKBMB_01549

58. Dimethyl sulfoxide transport via diffusion (extracellular to periplasm) (DMSOtex)
   dimethyl sulfoxide [extracellular space] <=> dimethyl sulfoxide [periplasm]
   Genes: LFMAKBMB_03568 or LFMAKBMB_02922 or LFMAKBMB_02370 or LFMAKBMB_01549

59. D-fructose transport via diffusion (extracellular to periplasm) (FRUtex)
   beta-D-fructofuranose [extracellular space] <=> beta-D-fructofuranose [periplasm]
   Genes: LFMAKBMB_03568 or LFMAKBMB_02922 or LFMAKBMB_02370 or LFMAKBMB_01549

60. L-fucose transport via diffusion (extracellular to periplasm) (FUCtex)
   alpha-L-fucose [extracellular space] <=> alpha-L-fucose [periplasm]
   Genes: LFMAKBMB_03568 or LFMAKBMB_02922 or LFMAKBMB_02370 or LFMAKBMB_01549

61. Fumarate transport via diffusion (extracellular to periplasm) (FUMtex)
   fumarate(2-) [extracellular space] <=> fumarate(2-) [periplasm]
   Genes: LFMAKBMB_03568 or LFMAKBMB_02922 or LFMAKBMB_02370 or LFMAKBMB_01549

62. iron (II) transport via diffusion (extracellular to periplasm) (FE2tex)
   iron(2+) [extracellular space] <=> iron(2+) [periplasm]
   Genes: LFMAKBMB_02370 or LFMAKBMB_01549 or LFMAKBMB_03568 or LFMAKBMB_02922

63. NMN transport via diffusion (extracellular to periplasm) (NMNtex)
   NMN(-) [extracellular space] <=> NMN(-) [periplasm]
   Genes: LFMAKBMB_03568 or LFMAKBMB_02922 or LFMAKBMB_02370 or LFMAKBMB_01549

64. nitrite transport via diffusion (extracellular to periplasm) (NO2tex)
   nitrite [extracellular space] <=> nitrite [periplasm]
   Genes: LFMAKBMB_03568 or LFMAKBMB_02922 or LFMAKBMB_02370 or LFMAKBMB_01549

65. 23cAMP transport via diffusion (extracellular to periplasm) (23CAMPtex)
   2',3'-cyclic AMP(1-) [extracellular space] <=> 2',3'-cyclic AMP(1-) [periplasm]
   Genes: LFMAKBMB_03568 or LFMAKBMB_02922 or LFMAKBMB_02370 or LFMAKBMB_01549

66. 23cCMP transport via diffusion (extracellular to periplasm) (23CCMPtex)
   2',3'-cyclic CMP(1-) [extracellular space] <=> 2',3'-cyclic CMP(1-) [periplasm]
   Genes: LFMAKBMB_03568 or LFMAKBMB_02922 or LFMAKBMB_02370 or LFMAKBMB_01549

67. 23cUMP transport via diffusion (extracellular to periplasm) (23CUMPtex)
   2',3'-cyclic UMP(1-) [extracellular space] <=> 2',3'-cyclic UMP(1-) [periplasm]
   Genes: LFMAKBMB_03568 or LFMAKBMB_02922 or LFMAKBMB_02370 or LFMAKBMB_01549

68. 23cGMP transport via diffusion (extracellular to periplasm) (23CGMPtex)
   2',3'-cyclic GMP(1-) [extracellular space] <=> 2',3'-cyclic GMP(1-) [periplasm]
   Genes: LFMAKBMB_03568 or LFMAKBMB_02922 or LFMAKBMB_02370 or LFMAKBMB_01549

69. 3AMP transport via diffusion (extracellular to periplasm) (3AMPtex)
   3'-AMP(2-) [extracellular space] <=> 3'-AMP(2-) [periplasm]
   Genes: LFMAKBMB_03568 or LFMAKBMB_02922 or LFMAKBMB_02370 or LFMAKBMB_01549

70. 3CMP transport via diffusion (extracellular to periplasm) (3CMPtex)
   3'-CMP(2-) [extracellular space] <=> 3'-CMP(2-) [periplasm]
   Genes: LFMAKBMB_03568 or LFMAKBMB_02922 or LFMAKBMB_02370 or LFMAKBMB_01549

71. GDP transport via diffusion (extracellular to periplasm) (GDPtex)
   GDP(3-) [extracellular space] <=> GDP(3-) [periplasm]
   Genes: LFMAKBMB_02922 or LFMAKBMB_02370 or LFMAKBMB_01549 or LFMAKBMB_03568

72. Trimethylamine transport via diffusion (extracellular to periplasm) (TMAtex)
   trimethylammonium [extracellular space] <=> trimethylammonium [periplasm]
   Genes: LFMAKBMB_03568 or LFMAKBMB_02922 or LFMAKBMB_02370 or LFMAKBMB_01549

73. Trimethylamine N-oxide transport via diffusion (extracellular to periplasm) (TMAOtex)
   trimethylamine N-oxide [extracellular space] <=> trimethylamine N-oxide [periplasm]
   Genes: LFMAKBMB_03568 or LFMAKBMB_02922 or LFMAKBMB_02370 or LFMAKBMB_01549

74. trehalose transport via diffusion (extracellular to periplasm) (TREtex)
   alpha,alpha-trehalose [extracellular space] <=> alpha,alpha-trehalose [periplasm]
   Genes: LFMAKBMB_03568 or LFMAKBMB_02922 or LFMAKBMB_02370 or LFMAKBMB_01549

75. L-tryptophan transport via diffusion (extracellular to periplasm) (TRPtex)
   L-tryptophan zwitterion [extracellular space] <=> L-tryptophan zwitterion [periplasm]
   Genes: LFMAKBMB_03568 or LFMAKBMB_02922 or LFMAKBMB_02370 or LFMAKBMB_01549

76. Pantothenate transport via diffusion (extracellular to periplasm) (PNTOtex)
   (R)-pantothenate [extracellular space] <=> (R)-pantothenate [periplasm]
   Genes: LFMAKBMB_03568 or LFMAKBMB_02922 or LFMAKBMB_02370 or LFMAKBMB_01549

77. Thiosulfate transport via diffusion (extracellular to periplasm) (__Ecoli_panGEMs__TSULtex)
   Thiosulfate [extracellular space] <=> Thiosulfate [periplasm]
   Genes: LFMAKBMB_03568 or LFMAKBMB_02922 or LFMAKBMB_02370 or LFMAKBMB_01549

78. L-tyrosine transport via diffusion (extracellular to periplasm) (TYRtex)
   L-tyrosine [extracellular space] <=> L-tyrosine [periplasm]
   Genes: LFMAKBMB_03568 or LFMAKBMB_02922 or LFMAKBMB_02370 or LFMAKBMB_01549

79. uracil transport via diffusion (extracellular to periplasm) (URAtex)
   uracil [extracellular space] <=> uracil [periplasm]
   Genes: LFMAKBMB_03568 or LFMAKBMB_02922 or LFMAKBMB_02370 or LFMAKBMB_01549

80. Urea transport via diffusion (extracellular to periplasm) (UREAtex)
   carbamimidic acid [extracellular space] <=> carbamimidic acid [periplasm]
   Genes: LFMAKBMB_03568 or LFMAKBMB_02922 or LFMAKBMB_02370 or LFMAKBMB_01549

81. ethanesulfonate transport via diffusion (extracellular to periplasm) (ETHSO3tex)
   ethanesulfonate [extracellular space] <=> ethanesulfonate [periplasm]
   Genes: LFMAKBMB_03568 or LFMAKBMB_02922 or LFMAKBMB_02370 or LFMAKBMB_01549

82. butanesulfonate transport via diffusion (extracellular to periplasm) (BUTSO3tex)
   butane-1-sulfonate [extracellular space] <=> butane-1-sulfonate [periplasm]
   Genes: LFMAKBMB_03568 or LFMAKBMB_02922 or LFMAKBMB_02370 or LFMAKBMB_01549

83. lipoate transport via diffusion (extracellular to periplasm) (LIPOtex)
   (R)-lipoic acid [extracellular space] <=> (R)-lipoic acid [periplasm]
   Genes: LFMAKBMB_02370 or LFMAKBMB_01549 or LFMAKBMB_02922 or LFMAKBMB_03568

84. L-valine transport via diffusion (extracellular to periplasm) (VALtex)
   L-valine zwitterion [extracellular space] <=> L-valine zwitterion [periplasm]
   Genes: LFMAKBMB_03568 or LFMAKBMB_02922 or LFMAKBMB_02370 or LFMAKBMB_01549

85. xanthine transport via diffusion (extracellular to periplasm) (XANtex)
   7H-xanthine [extracellular space] <=> 7H-xanthine [periplasm]
   Genes: LFMAKBMB_03568 or LFMAKBMB_02922 or LFMAKBMB_02370 or LFMAKBMB_01549

86. D-xylose transport via diffusion (extracellular to periplasm) (XYLtex)
   D-xylopyranose [extracellular space] <=> D-xylopyranose [periplasm]
   Genes: LFMAKBMB_03568 or LFMAKBMB_02922 or LFMAKBMB_02370 or LFMAKBMB_01549

87. 3-phenylpropionate transport via diffusion (extracellular to periplasm) (PPPNtex)
   3-phenylpropionate [extracellular space] <=> 3-phenylpropionate [periplasm]
   Genes: LFMAKBMB_03568 or LFMAKBMB_02922 or LFMAKBMB_02370 or LFMAKBMB_01549

88. 4-aminobutyrate transport via diffusion (extracellular to periplasm) (ABUTtex)
   gamma-aminobutyric acid [extracellular space] <=> gamma-aminobutyric acid [periplasm]
   Genes: LFMAKBMB_03568 or LFMAKBMB_02922 or LFMAKBMB_02370 or LFMAKBMB_01549

89. Phosphonate transport via diffusion (extracellular to periplasm) (PPTtex)
   hydrogenphosphite [extracellular space] <=> hydrogenphosphite [periplasm]
   Genes: LFMAKBMB_03568 or LFMAKBMB_02922 or LFMAKBMB_02370 or LFMAKBMB_01549

90. beta D-galactose transport via diffusion (extracellular to periplasm) (GALBDtex)
   beta-D-galactose [extracellular space] <=> beta-D-galactose [periplasm]
   Genes: LFMAKBMB_01549 or LFMAKBMB_03568 or LFMAKBMB_02922 or LFMAKBMB_02370

91. putrescine transport via diffusion (extracellular to periplasm) (PTRCtex)
   1,4-butanediammonium [extracellular space] <=> 1,4-butanediammonium [periplasm]
   Genes: LFMAKBMB_03568 or LFMAKBMB_02922 or LFMAKBMB_02370 or LFMAKBMB_01549

92. pyruvate transport via diffusion (extracellular to periplasm) (PYRtex)
   pyruvate [extracellular space] <=> pyruvate [periplasm]
   Genes: LFMAKBMB_03568 or LFMAKBMB_02922 or LFMAKBMB_02370 or LFMAKBMB_01549

93. sulfoaceate transport via diffusion (extracellular to periplasm) (SULFACtex)
   sulfonatoacetate [extracellular space] <=> sulfonatoacetate [periplasm]
   Genes: LFMAKBMB_02370 or LFMAKBMB_01549 or LFMAKBMB_03568 or LFMAKBMB_02922

94. D-serine transport via diffusion (extracellular to periplasm) (DSERtex)
   D-serine [extracellular space] <=> D-serine [periplasm]
   Genes: LFMAKBMB_03568 or LFMAKBMB_02922 or LFMAKBMB_02370 or LFMAKBMB_01549

95. L-serine transport via diffusion (extracellular to periplasm) (SERtex)
   L-serine [extracellular space] <=> L-serine [periplasm]
   Genes: LFMAKBMB_03568 or LFMAKBMB_02922 or LFMAKBMB_02370 or LFMAKBMB_01549

96. nitric oxide transport via diffusion (extracellular to periplasm) (NOtex)
   nitric oxide [extracellular space] <=> nitric oxide [periplasm]
   Genes: LFMAKBMB_03568 or LFMAKBMB_02922 or LFMAKBMB_02370 or LFMAKBMB_01549

97. nitrious oxide transport via diffusion (extracellular to periplasm) (N2Otex)
   dinitrogen oxide [extracellular space] <=> dinitrogen oxide [periplasm]
   Genes: LFMAKBMB_03568 or LFMAKBMB_02922 or LFMAKBMB_02370 or LFMAKBMB_01549

98. phenethylamine transport via diffusion (extracellular to periplasm) (PEAMNtex)
   2-phenylethanaminium [extracellular space] <=> 2-phenylethanaminium [periplasm]
   Genes: LFMAKBMB_03568 or LFMAKBMB_02922 or LFMAKBMB_02370 or LFMAKBMB_01549

99. phenethylacetaldehyde transport via diffusion (extracellular to periplasm) (PACALDtex)
   phenylacetaldehyde [extracellular space] <=> phenylacetaldehyde [periplasm]
   Genes: LFMAKBMB_03568 or LFMAKBMB_02922 or LFMAKBMB_02370 or LFMAKBMB_01549

100. N-acetyl-D-galactosamine 1-phosphate transport via diffusion (extracellular to periplasm) (ACGAL1Ptex)
   N-acetyl-alpha-D-galactosamine 1-phosphate(2-) [extracellular space] <=> N-acetyl-alpha-D-galactosamine 1-phosphate(2-) [periplasm]
   Genes: LFMAKBMB_03568 or LFMAKBMB_02922 or LFMAKBMB_02370 or LFMAKBMB_01549

101. N-acetyl-D-galactosamine transport via diffusion (extracellular to periplasm) (ACGALtex)
   N-acetyl-alpha-D-galactosamine [extracellular space] <=> N-acetyl-alpha-D-galactosamine [periplasm]
   Genes: LFMAKBMB_03568 or LFMAKBMB_02922 or LFMAKBMB_02370 or LFMAKBMB_01549

102. D-glucuronate 1-phosphate transport via diffusion (extracellular to periplasm) (GLCUR1Ptex)
   1-phosphonato-alpha-D-glucuronate(3-) [extracellular space] <=> 1-phosphonato-alpha-D-glucuronate(3-) [periplasm]
   Genes: LFMAKBMB_03568 or LFMAKBMB_02922 or LFMAKBMB_02370 or LFMAKBMB_01549

103. UDP-D-glucuronate transport via diffusion (extracellular to periplasm) (UDPGLCURtex)
   UDP-alpha-D-glucuronate(3-) [extracellular space] <=> UDP-alpha-D-glucuronate(3-) [periplasm]
   Genes: LFMAKBMB_03568 or LFMAKBMB_02922 or LFMAKBMB_02370 or LFMAKBMB_01549

104. isethionate transport via diffusion (extracellular to periplasm) (ISETACtex)
   isethionate [extracellular space] <=> isethionate [periplasm]
   Genes: LFMAKBMB_03568 or LFMAKBMB_02922 or LFMAKBMB_02370 or LFMAKBMB_01549

105. UDPglucose transport via diffusion (extracellular to periplasm) (UDPGtex)
   UDP-alpha-D-glucose(2-) [extracellular space] <=> UDP-alpha-D-glucose(2-) [periplasm]
   Genes: LFMAKBMB_03568 or LFMAKBMB_02922 or LFMAKBMB_02370 or LFMAKBMB_01549

106. UDPgalactose transport via diffusion (extracellular to periplasm) (UDPGALtex)
   UDP-alpha-D-galactose(2-) [extracellular space] <=> UDP-alpha-D-galactose(2-) [periplasm]
   Genes: LFMAKBMB_02922 or LFMAKBMB_02370 or LFMAKBMB_01549 or LFMAKBMB_03568

107. N-acetyl-D-glucosamine 1-phosphate transport via diffusion (extracellular to periplasm) (ACGAM1Ptex)
   N-acetyl-alpha-D-glucosamine 1-phosphate(2-) [extracellular space] <=> N-acetyl-alpha-D-glucosamine 1-phosphate(2-) [periplasm]
   Genes: LFMAKBMB_03568 or LFMAKBMB_02922 or LFMAKBMB_02370 or LFMAKBMB_01549

108. UDP-N-acetyl-D-glucosamine transport via diffusion (extracellular to periplasm) (UACGAMtex)
   UDP-N-acetyl-alpha-D-glucosamine(2-) [extracellular space] <=> UDP-N-acetyl-alpha-D-glucosamine(2-) [periplasm]
   Genes: LFMAKBMB_03568 or LFMAKBMB_02922 or LFMAKBMB_02370 or LFMAKBMB_01549

109. UDP-N-acetyl-D-galactosamine transport via diffusion (extracellular to periplasm) (UDPACGALtex)
   UDP-N-acetyl-alpha-D-galactosamine(2-) [extracellular space] <=> UDP-N-acetyl-alpha-D-galactosamine(2-) [periplasm]
   Genes: LFMAKBMB_03568 or LFMAKBMB_02922 or LFMAKBMB_02370 or LFMAKBMB_01549

110. Cyanide transport via diffusion (extracellular to periplasm) (CYANtex)
   hydrogen cyanide [extracellular space] <=> hydrogen cyanide [periplasm]
   Genes: LFMAKBMB_03568 or LFMAKBMB_02922 or LFMAKBMB_02370 or LFMAKBMB_01549

111. sulfite transport via diffusion (extracellular to periplasm) (SO3tex)
   sulfite [extracellular space] <=> sulfite [periplasm]
   Genes: LFMAKBMB_03568 or LFMAKBMB_02922 or LFMAKBMB_02370 or LFMAKBMB_01549

112. Thiocyanate transport via diffusion (extracellular to periplasm) (TCYNTtex)
   thiocyanate [extracellular space] <=> thiocyanate [periplasm]
   Genes: LFMAKBMB_03568 or LFMAKBMB_02922 or LFMAKBMB_02370 or LFMAKBMB_01549

113. L-methionine S-oxide diffusion (extracellular) (METSOX1tex)
   L-methionine (S)-S-oxide [extracellular space] <=> L-methionine (S)-S-oxide [periplasm]
   Genes: LFMAKBMB_03568 or LFMAKBMB_02922 or LFMAKBMB_02370 or LFMAKBMB_01549

114. L-methionine R-oxide diffusion (extracellular) (METSOX2tex)
   L-methionine (R)-S-oxide [extracellular space] <=> L-methionine (R)-S-oxide [periplasm]
   Genes: LFMAKBMB_03568 or LFMAKBMB_02922 or LFMAKBMB_02370 or LFMAKBMB_01549

115. 3UMP transport via diffusion (extracellular to periplasm) (3UMPtex)
   3'-UMP(2-) [extracellular space] <=> 3'-UMP(2-) [periplasm]
   Genes: LFMAKBMB_03568 or LFMAKBMB_02922 or LFMAKBMB_02370 or LFMAKBMB_01549

116. methanesulfonate transport via diffusion (extracellular to periplasm) (MSO3tex)
   methanesulfonate [extracellular space] <=> methanesulfonate [periplasm]
   Genes: LFMAKBMB_03568 or LFMAKBMB_02922 or LFMAKBMB_02370 or LFMAKBMB_01549

117. 3GMP transport via diffusion (extracellular to periplasm) (3GMPtex)
   guanosine 3'-monophosphate(2-) [extracellular space] <=> guanosine 3'-monophosphate(2-) [periplasm]
   Genes: LFMAKBMB_03568 or LFMAKBMB_02922 or LFMAKBMB_02370 or LFMAKBMB_01549

118. sulfate transport via diffusion (extracellular to periplasm) (SO4tex)
   sulfate [extracellular space] <=> sulfate [periplasm]
   Genes: LFMAKBMB_03568 or LFMAKBMB_02922 or LFMAKBMB_02370 or LFMAKBMB_01549

119. dopamine transport via diffusion (extracellular to periplasm) (DOPAtex)
   dopaminium(1+) [extracellular space] <=> dopaminium(1+) [periplasm]
   Genes: LFMAKBMB_03568 or LFMAKBMB_02922 or LFMAKBMB_02370 or LFMAKBMB_01549

120. 4-hydroxyphenylacetaldehyde transport via diffusion (extracellular to periplasm) (4HOXPACDtex)
   (4-hydroxyphenyl)acetaldehyde [extracellular space] <=> (4-hydroxyphenyl)acetaldehyde [periplasm]
   Genes: LFMAKBMB_03568 or LFMAKBMB_02922 or LFMAKBMB_02370 or LFMAKBMB_01549

121. spermidine transport via diffusion (extracellular to periplasm) (SPMDtex)
   spermidine(3+) [extracellular space] <=> spermidine(3+) [periplasm]
   Genes: LFMAKBMB_01549 or LFMAKBMB_03568 or LFMAKBMB_02922 or LFMAKBMB_02370

122. ethanolamine transport via diffusion (extracellular) (ETHAtex)
   ethanolaminium(1+) [extracellular space] <=> ethanolaminium(1+) [periplasm]
   Genes: LFMAKBMB_03568 or LFMAKBMB_02922 or LFMAKBMB_02370 or LFMAKBMB_01549

123. glycerophosphserine transport via diffusion (extracellular to periplasm) (G3PStex)
   sn-glycero-3-phosphoserine(1-) [extracellular space] <=> sn-glycero-3-phosphoserine(1-) [periplasm]
   Genes: LFMAKBMB_03568 or LFMAKBMB_02922 or LFMAKBMB_02370 or LFMAKBMB_01549

124. succinate transport via diffusion (extracellular to periplasm) (SUCCtex)
   succinate(2-) [extracellular space] <=> succinate(2-) [periplasm]
   Genes: LFMAKBMB_03568 or LFMAKBMB_02922 or LFMAKBMB_02370 or LFMAKBMB_01549

125. sucrose transport transport via diffusion (extracellular to periplasm) (SUCRtex)
   sucrose [extracellular space] <=> sucrose [periplasm]
   Genes: LFMAKBMB_03568 or LFMAKBMB_02922 or LFMAKBMB_02370 or LFMAKBMB_01549

126. Glycerol-2-phosphate transport via diffusion (extracellular to periplasm) (GLYC2Ptex)
   glycerol 2-phosphate(2-) [extracellular space] <=> glycerol 2-phosphate(2-) [periplasm]
   Genes: LFMAKBMB_03568 or LFMAKBMB_02922 or LFMAKBMB_02370 or LFMAKBMB_01549

127. phospho-L-serine transport via diffusion (extracellular to periplasm) (PSERtex)
   O-phosphonato-L-serine(2-) [extracellular space] <=> O-phosphonato-L-serine(2-) [periplasm]
   Genes: LFMAKBMB_03568 or LFMAKBMB_02922 or LFMAKBMB_02370 or LFMAKBMB_01549

128. Tartrate transport via diffusion (extracellular to periplasm) (TARTRtex)
   L-tartrate(2-) [extracellular space] <=> L-tartrate(2-) [periplasm]
   Genes: LFMAKBMB_03568 or LFMAKBMB_02922 or LFMAKBMB_02370 or LFMAKBMB_01549

129. Ribose 5-phosphate transport via diffusion (extracellular to periplasm) (R5Ptex)
   D-ribofuranose 5-phosphate(2-) [extracellular space] <=> D-ribofuranose 5-phosphate(2-) [periplasm]
   Genes: LFMAKBMB_03568 or LFMAKBMB_02922 or LFMAKBMB_02370 or LFMAKBMB_01549

130. phospho-L-threonine transport via diffusion (extracellular to periplasm) (THRPtex)
   O-phosphonato-L-threonine(2-) [extracellular space] <=> O-phosphonato-L-threonine(2-) [periplasm]
   Genes: LFMAKBMB_03568 or LFMAKBMB_02922 or LFMAKBMB_02370 or LFMAKBMB_01549

131. phopho-L-tyrosine transport via diffusion (extracellular to periplasm) (TYRPtex)
   O(4)-phosphonatotyrosine(2-) [extracellular space] <=> O(4)-phosphonatotyrosine(2-) [periplasm]
   Genes: LFMAKBMB_03568 or LFMAKBMB_02922 or LFMAKBMB_02370 or LFMAKBMB_01549

132. taurine transport via diffusion (extracellular to periplasm) (TAURtex)
   taurine [extracellular space] <=> taurine [periplasm]
   Genes: LFMAKBMB_03568 or LFMAKBMB_02922 or LFMAKBMB_02370 or LFMAKBMB_01549

133. L-threonine transport via diffusion (extracellular to periplasm) (THRtex)
   L-threonine zwitterion [extracellular space] <=> L-threonine zwitterion [periplasm]
   Genes: LFMAKBMB_03568 or LFMAKBMB_02922 or LFMAKBMB_02370 or LFMAKBMB_01549

134. thymidine transport via diffusion (extracellular to periplasm) (THMDtex)
   thymidine [extracellular space] <=> thymidine [periplasm]
   Genes: LFMAKBMB_03568 or LFMAKBMB_02922 or LFMAKBMB_02370 or LFMAKBMB_01549

135. citrate transport via diffusion (extracellular to periplasm) (CITtex)
   citrate(3-) [extracellular space] <=> citrate(3-) [periplasm]
   Genes: LFMAKBMB_03568 or LFMAKBMB_02922 or LFMAKBMB_02370 or LFMAKBMB_01549

136. N-Acetyl-D-glucosamine transport via diffusion (extracellular to periplasm) (ACGAtex)
   N-acetyl-D-glucosamine [extracellular space] <=> N-acetyl-D-glucosamine [periplasm]
   Genes: LFMAKBMB_03568 or LFMAKBMB_02922 or LFMAKBMB_02370 or LFMAKBMB_01549

137. D-methionine transport via diffusion (extracellular to periplasm) (__Ecoli_panGEMs__METDtex)
   D-Methionine [extracellular space] <=> D-Methionine [periplasm]
   Genes: LFMAKBMB_03568 or LFMAKBMB_02922 or LFMAKBMB_02370 or LFMAKBMB_01549

138. L-methionine transport via diffusion (extracellular to periplasm) (METtex)
   L-methionine [extracellular space] <=> L-methionine [periplasm]
   Genes: LFMAKBMB_03568 or LFMAKBMB_02922 or LFMAKBMB_02370 or LFMAKBMB_01549